alpha-Linolenic acid metabolism in Ligilactobacillus salivarius
Subsystem of Lactobacillus salivarius strain JCM 1230 (Tjmoutinho/Lactobacillus), a genome-scale metabolic model of Ligilactobacillus salivarius. It holds 3 reactions and 1 gene.
The model file names no subsystems; reactions are grouped by the subsystem or pathway that their identifiers have in BiGG, VMH, KEGG or MetaCyc, so a group may be only a fragment of its pathway.

reaction | equation | compartment | EC | gene rule | PMID
rxn07680 | NAD + 3-Hydroxy-OPC8-CoA <-> NADH + H+ + 3-Oxo-OPC8-CoA | cytosol | 1.1.1.211, 1.1.1.35 | 1624__SBML_DOT1SBML_DOT__peg_._1454 | -
rxn07688 | NAD + 3-Hydroxy-OPC4-CoA <-> NADH + H+ + 3-Oxo-OPC4-CoA | cytosol | 1.1.1.211, 1.1.1.35 | 1624__SBML_DOT1SBML_DOT__peg_._1454 | -
rxn07684 | NAD + 3-Hydroxy-OPC6-CoA <-> NADH + H+ + 3-Oxo-OPC6-CoA | cytosol | 1.1.1.211, 1.1.1.35 | 1624__SBML_DOT1SBML_DOT__peg_._1454 | -